EMBL GEMs Ruminococcus gnavus AGR2154: Fatty Acid Metabolism
Organism: Ruminococcus gnavus AGR2154
3 reactions.
The model file names no subsystems; reactions are grouped by the subsystem or pathway that their identifiers have in BiGG, VMH, KEGG or MetaCyc, so a group may be only a fragment of its pathway.

1. FAO10
   ATP + 9 Coenzyme A + 7 Flavin adenine dinucleotide oxidized + 8 H2O + 8 Nicotinamide adenine dinucleotide + Octadecenoate (n-C18:1) -> 9 Acetyl-CoA + AMP + 7 Flavin adenine dinucleotide reduced + 8 H+ + 8 Nicotinamide adenine dinucleotide - reduced + Diphosphate  (cytosol)

2. Fatty acid oxidation (octadecanoate)
   ATP + 9 Coenzyme A + 8 Flavin adenine dinucleotide oxidized + 8 H2O + 8 Nicotinamide adenine dinucleotide + Octadecanoate (n-C18:0) -> 9 Acetyl-CoA + AMP + 8 Flavin adenine dinucleotide reduced + 8 H+ + 8 Nicotinamide adenine dinucleotide - reduced + Diphosphate  (cytosol)

3. FAS200
   3 H+ + Malonyl-CoA + 2 Nicotinamide adenine dinucleotide phosphate - reduced + Octadecanoate (n-C18:0) -> CO2 + Coenzyme A + H2O + 2 Nicotinamide adenine dinucleotide phosphate + Arachidic acid  (cytosol)